P3_G12 (Mvgnu/glyclact): Energy Metabolism
Organism: an organism or community that the file does not name
4 reactions and 4 genes.
The model file names no subsystems; reactions are grouped by the subsystem or pathway that their identifiers have in BiGG, VMH, KEGG or MetaCyc, so a group may be only a fragment of its pathway.

reaction | equation | compartment | EC | gene rule | PMID
Menaquinone cytochrome oxidoreductase (periplasmic) 3 proton translocated / 2e- | 2 Ferricytochrome c [cytosol] + H+ [cytosol] + Menaquinol 8 [cytosol] -> 2 Ferrocytochrome C [cytosol] + 3 H+ [periplasm] + Menaquinone 8 [cytosol] | several | - | LHLLFIHP_00002 | -
Menaquinone:FAD oxidoreductase | Flavin adenine dinucleotide reduced + Menaquinone 8 -> Flavin adenine dinucleotide oxidized + Menaquinol 8 | cytosol | - | LHLLFIHP_03063 or LHLLFIHP_03064 | -
Formate Dehydrogenase (menaquinone-8) (periplasm) 2 protons | Formate [periplasm] + 3 H+ [cytosol] + Menaquinone 8 [cytosol] -> CO2 [periplasm] + 2 H+ [periplasm] + Menaquinol 8 [cytosol] | several | 1.2.2.1 | LHLLFIHP_03447 | -
Hydrogenase (menaquinone8: 2 protons) | Hydrogen [cytosol] + 2 H+ [cytosol] + Menaquinone 8 [cytosol] -> 2 H+ [extracellular space] + Menaquinol 8 [cytosol] | several | - | - | -